One subsystem of Path2Models BMID000000141774, a genome-scale metabolic model of Polaromonas sp. (strain JS666 / ATCC BAA-500): 56 reactions and 114 genes.
The model assigns no subsystems; reactions are grouped by the KEGG pathway of their KEGG reaction, so a group may be only a fragment of its pathway. Arrows are two-way because the pipeline did not curate directions.

1. 2-(Nomega-L-arginino)succinate arginine-lyase (fumarate-forming), EC 4.3.2.1
   L-argininium(1+) + fumarate(2-) <=> (N(omega)-L-arginino)succinate(1-)  (intracellular)
   Genes: Bpro_3672 or Bpro_4386 or Bpro_4391 or MetaCyc_GHI4_4391_MONOMER or MetaCyc_GHI4_5104_MONOMER or MetaCyc_GHI4_5109_MONOMER
   KEGG R01086

2. L-Citrulline:L-aspartate ligase (AMP-forming), EC 6.3.4.5
   H(+) + diphosphate(3-) + AMP + (N(omega)-L-arginino)succinate(1-) <=> L-citrulline zwitterion + ATP + L-aspartate(1-)  (intracellular)
   Genes: Bpro_1599 or MetaCyc_GHI4_2320_MONOMER
   KEGG R01954

3. N-acetyl-L-citrulline amidohydrolase, EC 3.5.1.16, 3.5.1.-
   H2O + N-acetyl-L-citrullinate <=> L-citrulline zwitterion + acetate  (intracellular)
   Genes: Bpro_0411 or Bpro_2527 or MetaCyc_GHI4_3248_MONOMER or MetaCyc_GHI4_4131_MONOMER
   KEGG R09107

4. N2-Acetyl-L-ornithine amidohydrolase, EC 3.5.1.14, 3.5.1.16
   H2O + N(2)-acetyl-L-ornithine zwitterion <=> L-ornithinium(1+) + acetate  (intracellular)
   Genes: Bpro_0411 or Bpro_2527 or Bpro_0829 or MetaCyc_GHI4_3248_MONOMER or MetaCyc_GHI4_4131_MONOMER
   KEGG R00669

5. L-Arginine amidinohydrolase, EC 3.5.3.1
   H2O + L-argininium(1+) <=> L-ornithinium(1+) + urea  (intracellular)
   Genes: Bpro_4603 or MetaCyc_GHI4_5321_MONOMER
   KEGG R00551

6. N2-Acetyl-L-ornithine:L-glutamate N-acetyltransferase, EC 2.3.1.35
   L-ornithinium(1+) + N-acetyl-L-glutamate(2-) <=> N(2)-acetyl-L-ornithine zwitterion + L-glutamate  (intracellular)
   Genes: Bpro_0829 or Bpro_0411 or Bpro_2527 or MetaCyc_GHI4_1550_MONOMER
   KEGG R02282

7. N2-Acetyl-L-ornithine:2-oxoglutarate aminotransferase, EC 2.6.1.11
   2-oxoglutarate + N(2)-acetyl-L-ornithine zwitterion <=> 2-acetamido-5-oxopentanoate + L-glutamate  (intracellular)
   Genes: Bpro_3572 or MetaCyc_GHI4_2718_MONOMER or MetaCyc_GHI4_4292_MONOMER
   KEGG R02283

8. N-acetyl-L-glutamate-5-semialdehyde:NADP+ 5-oxidoreductase (phosphrylating), EC 1.2.1.38
   H(+) + N-acetyl-L-gamma-glutamyl phosphate(3-) + NADPH <=> 2-acetamido-5-oxopentanoate + NADP(+) + phosphate  (intracellular)
   Genes: Bpro_4683 or MetaCyc_GHI4_5401_MONOMER
   KEGG R03443

9. L-Glutamate:NADP+ oxidoreductase (deaminating), EC 1.4.1.13, 1.4.1.2, 1.4.1.3, 1.4.1.4
   H2O + NADP(+) + L-glutamate <=> H(+) + NH4(+) + 2-oxoglutarate + NADPH  (intracellular)
   Genes: Bpro_3239 or Bpro_0792 or Bpro_3020 or MetaCyc_GHI4_3960_MONOMER
   KEGG R00248

10. L-glutamate:NAD+ oxidoreductase (deaminating), EC 1.4.1.2, 1.4.1.3, 1.4.1.4
   H2O + NAD(+) + L-glutamate <=> H(+) + NADH(2-) + NH4(+) + 2-oxoglutarate  (intracellular)
   Genes: Bpro_3020 or Bpro_3239 or Bpro_0792 or MetaCyc_GHI4_3741_MONOMER
   KEGG R00243

11. L-Proline,2-oxoglutarate:oxygen oxidoreductase (4-hydroxylating), EC 1.14.11.-, 1.14.11.2, 1.14.11.29
   CO(2) + succinate(2-) + trans-4-hydroxy-L-proline zwitterion <=> L-proline + 2-oxoglutarate + dioxygen  (intracellular)
   Genes: Bpro_3712 or MetaCyc_GHI4_4431_MONOMER
   KEGG R01252

12. L-erythro-4-hydroxyglutamate:2-oxoglutarate aminotransferase, EC 2.6.1.1, 2.6.1.23
   2-oxoglutarate + 4-hydroxy-L-glutamate(1-) <=> L-glutamate + D-4-hydroxy-2-oxoglutarate  (intracellular)
   Genes: Bpro_0317
   KEGG R05052

13. D-Aspartate:2-oxoglutarate aminotransferase, EC 2.6.1.21
   4-hydroxy-L-glutamate(1-) + oxaloacetate <=> D-4-hydroxy-2-oxoglutarate + D-aspartate(1-)  (intracellular)
   Genes: Bpro_0317
   KEGG R05053

14. D-4-Hydroxy-2-oxoglutarate glyoxylate-lyase, EC 4.1.1.3, 4.1.2.14, 4.1.3.16
   pyruvate + glyoxylate <=> D-4-hydroxy-2-oxoglutarate  (intracellular)
   Genes: Bpro_3550
   KEGG R00471

15. L-Glutamate:ammonia ligase (ADP-forming), EC 6.3.1.2
   H(+) + L-glutamine zwitterion + ADP + phosphate <=> NH4(+) + ATP + L-glutamate  (intracellular)
   Genes: Bpro_1807 or Bpro_2132 or Bpro_4698 or Bpro_5153 or Bpro_4206 or Bpro_4370 or MetaCyc_GHI4_568_MONOMER or MetaCyc_GHI4_2528_MONOMER or MetaCyc_GHI4_2853_MONOMER or MetaCyc_GHI4_5416_MONOMER
   KEGG R00253

16. L-Glutamine amidohydrolase, EC 1.4.1.13, 1.4.7.1, 3.5.1.2, 3.5.1.38, 4.3.3.6, 6.3.5.4, 6.3.5.5
   H2O + L-glutamine zwitterion <=> NH4(+) + L-glutamate  (intracellular)
   Genes: Bpro_4370 or Bpro_4206 or Bpro_1807 or Bpro_2132 or Bpro_4698 or Bpro_5153 or MetaCyc_GHI4_3399_MONOMER or MetaCyc_GHI4_17_MONOMER or MetaCyc_GHI4_21_MONOMER or MetaCyc_GHI4_3400_MONOMER or MetaCyc_GHI4_4706_MONOMER or MetaCyc_GHI4_5088_MONOMER or MetaCyc_GHI4_4924_MONOMER
   KEGG R00256

17. (S)-1-pyrroline-5-carboxylate:NAD+ oxidoreductase, EC 1.5.1.-, 1.5.1.12
   2 H2O + (S)-1-pyrroline-5-carboxylate + NAD(+) <=> H(+) + NADH(2-) + L-glutamate  (intracellular)
   Genes: Bpro_0406
   KEGG R00707

18. (S)-1-pyrroline-5-carboxylate:NADP+ oxidoreductase, EC 1.5.1.12
   2 H2O + (S)-1-pyrroline-5-carboxylate + NADP(+) <=> H(+) + NADPH + L-glutamate  (intracellular)
   Genes: Bpro_0406 or MetaCyc_GHI4_1127_MONOMER
   KEGG R00708

19. acetyl-CoA:L-glutamate N-acetyltransferase, EC 2.1.4.1, 2.3.1.1
   H(+) + CoA + N-acetyl-L-glutamate(2-) <=> acetyl-CoA(4-) + L-glutamate  (intracellular)
   Genes: Bpro_0829 or Bpro_2397 or MetaCyc_GHI4_3118_MONOMER
   KEGG R00259

20. L-Glutamate 5-semialdehyde:NAD+ oxidoreductase, EC 1.5.1.12
   H2O + L-glutamic 5-semialdehyde zwitterion + NAD(+) <=> 2 H(+) + NADH(2-) + L-glutamate  (intracellular)
   Genes: Bpro_0406
   KEGG R00245

21. ATP:L-glutamate 5-phosphotransferase, EC 2.7.2.11
   ATP + L-glutamate <=> L-gamma-glutamyl phosphate(2-) + ADP  (intracellular)
   Genes: Bpro_0836 or MetaCyc_GHI4_1557_MONOMER
   KEGG R00239

22. L-glutamate-5-semialdehyde:NADP+ 5-oxidoreductase (phosphorylating), EC 1.2.1.41
   H(+) + L-gamma-glutamyl phosphate(2-) + NADPH <=> L-glutamic 5-semialdehyde zwitterion + NADP(+) + phosphate  (intracellular)
   Genes: Bpro_4584 or MetaCyc_GHI4_5302_MONOMER
   KEGG R03313

23. R03314
   H(+) + H2O + (S)-1-pyrroline-5-carboxylate <=> L-glutamic 5-semialdehyde zwitterion  (intracellular)
   KEGG R03314

24. L-Proline:NADP+ 5-oxidoreductase, EC 1.5.1.2
   2 H(+) + (S)-1-pyrroline-5-carboxylate + NADPH <=> L-proline + NADP(+)  (intracellular)
   Genes: Bpro_0475 or Bpro_0406 or MetaCyc_GHI4_1196_MONOMER
   KEGG R01251

25. trans-4-Hydroxy-L-proline:NADP+ 5-oxidoreductase, EC 1.5.1.12, 1.5.1.2
   H(+) + H(+) + NADPH + 1-pyrroline-3-hydroxy-5-carboxylate <=> NADP(+) + trans-4-hydroxy-L-proline zwitterion  (intracellular)
   Genes: Bpro_0475
   KEGG R03293

26. trans-4-Hydroxy-L-proline:NAD+ 5-oxidoreductase, EC 1.5.1.12, 1.5.1.2
   H(+) + H(+) + NADH(2-) + 1-pyrroline-3-hydroxy-5-carboxylate <=> NAD(+) + trans-4-hydroxy-L-proline zwitterion  (intracellular)
   Genes: Bpro_0475
   KEGG R03291

27. trans-4-Hydroxy-L-proline:(acceptor) oxidoreductase, EC 1.5.-.-, 1.5.1.12, 1.5.99.8
   H(+) + FADH2 + 1-pyrroline-3-hydroxy-5-carboxylate <=> trans-4-hydroxy-L-proline zwitterion + FAD  (intracellular)
   Genes: Bpro_0475
   KEGG R03295

28. L-Proline:NAD+ 5-oxidoreductase, EC 1.5.1.2, 1.5.99.8
   H(+) + H(+) + NADH(2-) + (S)-1-pyrroline-5-carboxylate <=> L-proline + NAD(+)  (intracellular)
   Genes: Bpro_0475 or Bpro_0406
   KEGG R01248

29. L-1-Pyrroline-3-hydroxy-5-carboxylate:NAD+ oxidoreductase, EC 1.5.1.-, 1.5.1.12
   2 H2O + NAD(+) + 1-pyrroline-3-hydroxy-5-carboxylate <=> H(+) + NADH(2-) + 4-hydroxy-L-glutamate(1-)  (intracellular)
   Genes: Bpro_0406 or MetaCyc_GHI4_1127_MONOMER
   KEGG R04444

30. L-1-Pyrroline-3-hydroxy-5-carboxylate:NADP+ oxidoreductase, EC 1.5.1.12
   2 H2O + NADP(+) + 1-pyrroline-3-hydroxy-5-carboxylate <=> H(+) + 4-hydroxy-L-glutamate(1-) + NADPH  (intracellular)
   Genes: Bpro_0406
   KEGG R04445

31. L-erythro-4-Hydroxyglutamate:NAD+ oxidoreductase, EC 1.5.1.12, 1.5.99.8
   H2O + L-4-hydroxyglutamate semialdehyde + NAD(+) <=> 2 H(+) + NADH(2-) + 4-hydroxy-L-glutamate(1-)  (intracellular)
   Genes: Bpro_0406
   KEGG R05051

32. 4-aminobutanal:NAD+ 1-oxidoreductase, EC 1.2.1.-, 1.2.1.19, 1.2.1.3
   H2O + 4-ammoniobutanal + NAD(+) <=> 2 H(+) + NADH(2-) + 4-aminobutanoate  (intracellular)
   Genes: Bpro_2290 or Bpro_2844 or Bpro_3221 or Bpro_3422 or Bpro_3952 or Bpro_4570 or Bpro_5303
   KEGG R02549

33. 4-Aminobutyraldehyde:NAD+ oxidoreductase, EC 1.2.1.3
   H2O + 4-ammoniobutanal + NADP(+) <=> 2 H(+) + 4-aminobutanoate + NADPH  (intracellular)
   Genes: Bpro_2290 or Bpro_2844 or Bpro_3221 or Bpro_3422 or Bpro_3952 or Bpro_4570 or Bpro_5303
   KEGG R01986

34. N4-Acetylaminobutanal:NAD+ oxidoreductase, EC 1.2.1.3
   2 H(+) + NADH(2-) + 4-acetamidobutanoate <=> 4-acetamidobutanal + H2O + NAD(+)  (intracellular)
   Genes: Bpro_2290 or Bpro_2844 or Bpro_3221 or Bpro_3422 or Bpro_3952 or Bpro_4570 or Bpro_5303 or MetaCyc_GHI4_2346_MONOMER or MetaCyc_GHI4_3019_MONOMER or MetaCyc_GHI4_3565_MONOMER or MetaCyc_GHI4_3942_MONOMER or MetaCyc_GHI4_4142_MONOMER or MetaCyc_GHI4_4670_MONOMER or MetaCyc_GHI4_5409_MONOMER or MetaCyc_GHI4_5420_MONOMER or MetaCyc_GHI4_547_MONOMER or MetaCyc_GHI4_54_MONOMER or MetaCyc_GHI4_3011_MONOMER or MetaCyc_GHI4_5288_MONOMER
   KEGG R05050

35. N-succinyl-L-glutamate 5-semialdehyde:NAD+ oxidoreductase, EC 1.2.1.71
   2 H(+) + NADH(2-) + N-(3-carboxylatopropanoyl)-L-glutamate(3-) <=> N-succinyl-L-glutamic 5-semialdehyde(2-) + H2O + NAD(+)  (intracellular)
   Genes: MetaCyc_GHI4_2346_MONOMER or MetaCyc_GHI4_3019_MONOMER or MetaCyc_GHI4_3565_MONOMER or MetaCyc_GHI4_3942_MONOMER or MetaCyc_GHI4_4142_MONOMER or MetaCyc_GHI4_4670_MONOMER or MetaCyc_GHI4_5409_MONOMER or MetaCyc_GHI4_5420_MONOMER or MetaCyc_GHI4_547_MONOMER or MetaCyc_GHI4_54_MONOMER
   KEGG R05049

36. N2-succinyl-L-ornithine:2-oxoglutarate 5-aminotransferase, EC 2.6.1.81
   N(2)-succinyl-L-ornithinate(1-) + 2-oxoglutarate <=> N-succinyl-L-glutamic 5-semialdehyde(2-) + L-glutamate  (intracellular)
   Genes: MetaCyc_GHI4_4292_MONOMER
   KEGG R04217

37. N-succinyl-L-glutamate amidohydrolase, EC 3.5.1.96
   succinate(2-) + L-glutamate <=> N-(3-carboxylatopropanoyl)-L-glutamate(3-) + H2O  (intracellular)
   KEGG R00411

38. L-proline:(acceptor) oxidoreductase, EC 1.5.99.8
   H(+) + AH2 + (S)-1-pyrroline-5-carboxylate <=> L-proline + an oxidized electron acceptor  (intracellular)
   Genes: Bpro_0406 or Bpro_0475
   KEGG R01253

39. R00135, EC 3.4.11.5
   H2O + a peptide <=> L-proline + a peptide  (intracellular)
   Genes: Bpro_1603
   KEGG R00135

40. L-ornithine ammonia-lyase (cyclizing; L-proline-forming), EC 4.3.1.12
   L-ornithinium(1+) <=> L-proline + NH4(+)  (intracellular)
   Genes: Bpro_1163 or Bpro_1386 or Bpro_2024 or Bpro_4333 or Bpro_4602 or Bpro_5200 or MetaCyc_GHI4_615_MONOMER or MetaCyc_GHI4_1884_MONOMER or MetaCyc_GHI4_2107_MONOMER or MetaCyc_GHI4_2745_MONOMER or MetaCyc_GHI4_5051_MONOMER or MetaCyc_GHI4_5320_MONOMER
   KEGG R00671

41. Urea amidohydrolase, EC 3.5.1.5
   2 H(+) + urea + H2O <=> CO(2) + 2 NH4(+)  (intracellular)
   Genes: Bpro_1350 or Bpro_1351 or Bpro_1352 or MetaCyc_GHI4_2071_MONOMER or MetaCyc_GHI4_2072_MONOMER or MetaCyc_GHI4_2073_MONOMER
   KEGG R00131

42. N2-succinyl-L-arginine iminohydrolase (decarboxylating), EC 2.6.1.69, 3.5.3.23
   2 H(+) + N(2)-(3-carboxylatopropionyl)-L-arginine(1-) + 2 H2O <=> N(2)-succinyl-L-ornithinate(1-) + CO(2) + 2 NH4(+)  (intracellular)
   KEGG R04189

43. L-ornithine carboxy-lyase (putrescine-forming), EC 4.1.1.17
   H(+) + L-ornithinium(1+) <=> putrescine + CO(2)  (intracellular)
   Genes: MetaCyc_GHI4_3136_MONOMER
   KEGG R00670

44. L-arginine carboxy-lyase (agmatine-forming), EC 4.1.1.19
   H(+) + L-argininium(1+) <=> CO(2) + agmatinium(2+)  (intracellular)
   Genes: MetaCyc_GHI4_3136_MONOMER
   KEGG R00566

45. Agmatine amidinohydrolase, EC 3.5.3.11
   H2O + agmatinium(2+) <=> urea + putrescine  (intracellular)
   Genes: Bpro_2025 or MetaCyc_GHI4_2746_MONOMER
   KEGG R01157

46. S-adenosylmethioninamine:putrescine 3-aminopropyltransferase, EC 2.5.1.16
   H(+) + spermidine(3+) + 5'-S-methyl-5'-thioadenosine <=> putrescine + S-adenosylmethioninaminium  (intracellular)
   Genes: Bpro_0913 or MetaCyc_GHI4_3256_MONOMER
   KEGG R01920

47. S-adenosylmethioninamine:spermidine 3-aminopropyltransferase, EC 2.5.1.16, 2.5.1.22
   H(+) + 5'-S-methyl-5'-thioadenosine + spermine(4+) <=> spermidine(3+) + S-adenosylmethioninaminium  (intracellular)
   Genes: Bpro_0913
   KEGG R02869

48. S-adenosyl-L-methionine carboxy-lyase [(5-deoxy-5-adenosyl)(3-aminopropyl)methylsulfonium-forming], EC 4.1.1.50
   H(+) + S-adenosyl-L-methionine <=> CO(2) + S-adenosylmethioninaminium  (intracellular)
   KEGG R00178

49. Carbon-dioxide:ammonia ligase (ADP-forming,carbamate-phosphorylating), EC 6.3.4.16
   3 H(+) + carbamoyl phosphate(2-) + 2 ADP + phosphate <=> CO(2) + NH4(+) + H2O + 2 ATP  (intracellular)
   Genes: MetaCyc_GHI4_3399_MONOMER
   KEGG R00149

50. ATP:carbamate phosphotransferase, EC 2.7.2.2
   2 H(+) + carbamoyl phosphate(2-) + ADP <=> CO(2) + NH4(+) + ATP  (intracellular)
   KEGG R00150

51. 4-Guanidinobutanamide amidohydrolase, EC 3.5.1.4
   H2O + 4-guanidiniumylbutanamide(1+) <=> 4-guanidinobutanoic acid zwitterion + NH4(+)  (intracellular)
   Genes: Bpro_0385 or Bpro_0413 or Bpro_0571 or MetaCyc_GHI4_1106_MONOMER or MetaCyc_GHI4_1134_MONOMER or MetaCyc_GHI4_1292_MONOMER or MetaCyc_GHI4_3417_MONOMER
   KEGG R03180

52. Creatinine iminohydrolase, EC 3.5.4.1, 3.5.4.21
   H(+) + creatinine + H2O <=> NH4(+) + N-methylhydantoin  (intracellular)
   Genes: Bpro_1960
   KEGG R02922

53. Creatine amidinohydrolase, EC 3.5.3.3
   H2O + creatine zwitterion <=> urea + sarcosine  (intracellular)
   KEGG R01566

54. Carbamoyl-phosphate:L-ornithine carbamoyltransferase, EC 2.1.3.3
   H(+) + L-citrulline zwitterion + phosphate <=> L-ornithinium(1+) + carbamoyl phosphate(2-)  (intracellular)
   Genes: MetaCyc_GHI4_4293_MONOMER
   KEGG R01398

55. ATP:N-acetyl-L-glutamate 5-phosphotransferase, EC 2.7.2.8
   ATP + N-acetyl-L-glutamate(2-) <=> N-acetyl-L-gamma-glutamyl phosphate(3-) + ADP  (intracellular)
   Genes: Bpro_3982 or MetaCyc_GHI4_4700_MONOMER
   KEGG R02649

56. Creatinine amidohydrolase, EC 3.5.2.10
   creatinine + H2O <=> creatine zwitterion  (intracellular)
   Genes: Bpro_4255 or MetaCyc_GHI4_2333_MONOMER or MetaCyc_GHI4_4973_MONOMER
   KEGG R01884

Subsystem: Arginine and proline metabolism